Glyoxylate and dicarboxylate metabolism in an organism or community that the file does not name
Subsystem of G2M07 (sirno/niche_expansion_data), a genome-scale metabolic model of an organism or community that the file does not name. It holds 3 reactions and 2 genes.
The model file names no subsystems; reactions are grouped by the subsystem or pathway that their identifiers have in BiGG, VMH, KEGG or MetaCyc, so a group may be only a fragment of its pathway.

reaction | equation | compartment | EC | gene rule | PMID
FDH6pp: Formate Dehydrogenase (ferrocytochrome c6) (periplasm) | Formate [cytosol] + 2 Ferricytochrome c6 [periplasm] → CO2 [cytosol] + H+ [cytosol] + 2 Ferrocytochrome c6 [periplasm] | several | - | - | -
GLYCTO1: Glycolate oxidase | Glycolate + O2 → Glyoxylate + Hydrogen peroxide | cytosol | 1.1.3.15 | SEED_fig_6666666_304741_peg_1611 | -
GLXO1: Glyoxylate oxidase | Glyoxylate + H2O + NAD+ → 2 H+ + NADH + Oxalate | cytosol | - | SEED_fig_6666666_304741_peg_2172 | -

Genes: SEED_fig_6666666_304741_peg_2172, SEED_fig_6666666_304741_peg_1611